Arginine and proline metabolism in Escherichia coli str. K-12 substr. MG1655
Subsystem of BW25113 (Rodri-rf/Metabolic_engineering_weird_tests), a genome-scale metabolic model of Escherichia coli str. K-12 substr. MG1655. It holds 39 reactions and 41 genes.
The model file names no subsystems; reactions are grouped by the subsystem or pathway that their identifiers have in BiGG, VMH, KEGG or MetaCyc, so a group may be only a fragment of its pathway.

reaction | equation | compartment | EC | gene rule | PMID
ADMDC: Adenosylmethionine decarboxylase | S-Adenosyl-L-methionine + H+ -> S-Adenosylmethioninamine + CO2 | cytosol | 4.1.1.50 | speD | -
SPMS: Spermidine synthase | S-Adenosylmethioninamine + Putrescine -> 5-Methylthioadenosine + H+ + Spermidine | cytosol | 2.5.1.16 | speE | -
MTAN: Methylthioadenosine nucleosidase | 5-Methylthioadenosine + H2O -> 5-Methylthio-D-ribose + Adenine | cytosol | 3.2.2.9, 3.2.2.16 | mtn | -
GSPMDS: Glutathionylspermidine synthetase | ATP + Reduced glutathione + Spermidine -> ADP + Glutathionylspermidine + H+ + Phosphate | cytosol | 6.3.1.8, 6.3.1.9 | gss | -
GSPMDA: Glutathionylspermidine amidase | Glutathionylspermidine + H2O -> Reduced glutathione + Spermidine | cytosol | 3.5.1.-, 3.5.1.78 | gss | -
SPMDAT1: Spermidine acetyltransferase | Acetyl-CoA + Spermidine -> N1-Acetylspermidine + Coenzyme A + H+ | cytosol | 2.3.1.57 | speG | -
SPMDAT2: Spermidine acetyltransferase (N8) | Acetyl-CoA + Spermidine -> Coenzyme A + H+ + N8-Acetylspermidine | cytosol | 2.6.1.29, 2.3.1.57 | speG | -
APCS: Aminopropylcadaverine synthase | 1,5-Diaminopentane + S-Adenosylmethioninamine -> 5-Methylthioadenosine + H+ + N-3-aminopropyl-1,5-diaminopentane | cytosol | 2.5.1.16 | speE | -
ACODA: Acetylornithine deacetylase | N2-Acetyl-L-ornithine + H2O -> Acetate + Ornithine | cytosol | 3.5.1.16, 3.5.1.14 | argE | -
OCBT: Ornithine carbamoyltransferase | Carbamoyl phosphate + Ornithine <-> L-Citrulline + H+ + Phosphate | cytosol | 2.1.3.3 | argI or argF | -
ARGSS: Argininosuccinate synthase | L-Aspartate + ATP + L-Citrulline -> AMP + N(omega)-(L-Arginino)succinate + H+ + Diphosphate | cytosol | 6.3.4.5 | argG | -
ARGSL: Argininosuccinate lyase | N(omega)-(L-Arginino)succinate <-> L-Arginine + Fumarate | cytosol | 4.3.2.1 | argH | -
ARGDC: Arginine decarboxylase | L-Arginine + H+ -> Agmatine + CO2 | cytosol | 4.1.1.19 | adiA | -
AGMT: Agmatinase | Agmatine + H2O -> Putrescine + Urea | cytosol | 3.5.3.11 | speB | -
PTRCTA: Putrescine Transaminase | 2-Oxoglutarate + Putrescine -> 4-Aminobutanal + L-Glutamate | cytosol | 2.6.1.29, 2.6.1.82 | patA | -
ABUTD: Aminobutyraldehyde dehydrogenase | 4-Aminobutanal + H2O + Nicotinamide adenine dinucleotide -> 4-Aminobutanoate + 2 H+ + Nicotinamide adenine dinucleotide - reduced | cytosol | 1.2.1.19, 1.2.1.3, 1.2.1.- | patD | -
ABTA: 4-aminobutyrate transaminase | 4-Aminobutanoate + 2-Oxoglutarate -> L-Glutamate + Succinic semialdehyde | cytosol | 2.6.1.19 | gabT or puuE | -
ACOTA: Acetylornithine transaminase | N2-Acetyl-L-ornithine + 2-Oxoglutarate <-> N-Acetyl-L-glutamate 5-semialdehyde + L-Glutamate | cytosol | 2.6.1.11 | astC or argD or gabT or puuE | -
AGPR: N-acetyl-g-glutamyl-phosphate reductase | N-Acetyl-L-glutamate 5-semialdehyde + Nicotinamide adenine dinucleotide phosphate + Phosphate <-> N-Acetyl-L-glutamyl 5-phosphate + H+ + Nicotinamide adenine dinucleotide phosphate - reduced | cytosol | 1.2.1.38 | argC | -
GLU5K: Glutamate 5-kinase | ATP + L-Glutamate -> ADP + L-Glutamate 5-phosphate | cytosol | 2.7.2.11 | proB | -
G5SD: Glutamate-5-semialdehyde dehydrogenase | L-Glutamate 5-phosphate + H+ + Nicotinamide adenine dinucleotide phosphate - reduced -> L-Glutamate 5-semialdehyde + Nicotinamide adenine dinucleotide phosphate + Phosphate | cytosol | 1.2.1.41 | proA | -
G5SADs: L-glutamate 5-semialdehyde dehydratase (spontaneous) | L-Glutamate 5-semialdehyde -> 1-Pyrroline-5-carboxylate + H2O + H+ | cytosol | - | none (spontaneous) | -
P5CD: 1-pyrroline-5-carboxylate dehydrogenase | 1-Pyrroline-5-carboxylate + 2 H2O + Nicotinamide adenine dinucleotide -> L-Glutamate + H+ + Nicotinamide adenine dinucleotide - reduced | cytosol | 1.5.1.12, 1.2.1.88 | putA | -
ACGS: N-acetylglutamate synthase | Acetyl-CoA + L-Glutamate -> N-Acetyl-L-glutamate + Coenzyme A + H+ | cytosol | 2.3.1.1 | argA | -
ACGK: Acetylglutamate kinase | N-Acetyl-L-glutamate + ATP -> N-Acetyl-L-glutamyl 5-phosphate + ADP | cytosol | 2.7.2.8 | argB | -
P5CR: Pyrroline-5-carboxylate reductase | 1-Pyrroline-5-carboxylate + 2 H+ + Nicotinamide adenine dinucleotide phosphate - reduced -> Nicotinamide adenine dinucleotide phosphate + L-Proline | cytosol | 1.5.1.2 | proC | -
PROD3: Proline dehydrogenase (q8) | L-Proline + Ubiquinone-8 -> 1-Pyrroline-5-carboxylate + H+ + Ubiquinol-8 | cytosol | - | putA | -
SSALx: Succinate-semialdehyde dehydrogenase (NAD) | H2O + Nicotinamide adenine dinucleotide + Succinic semialdehyde -> 2 H+ + Nicotinamide adenine dinucleotide - reduced + Succinate | cytosol | 1.2.1.16, 1.2.1.24 | sad | -
SSALy: Succinate-semialdehyde dehydrogenase (NADP) | H2O + Nicotinamide adenine dinucleotide phosphate + Succinic semialdehyde -> 2 H+ + Nicotinamide adenine dinucleotide phosphate - reduced + Succinate | cytosol | 1.2.1.79, 1.2.1.16 | sad or gabD | -
GHBDHx: Gamma-hydroxybutyrate dehydrogenase (NADH) | H+ + Nicotinamide adenine dinucleotide - reduced + Succinic semialdehyde <-> Gamma-hydroxybutyrate + Nicotinamide adenine dinucleotide | cytosol | 1.1.1.61 | yihU | -
AST: Arginine succinyltransferase | L-Arginine + Succinyl-CoA -> Coenzyme A + H+ + N2-Succinyl-L-arginine | cytosol | 2.3.1.109 | astA | -
SADH: Succinylarginine dihydrolase | 2 H2O + 2 H+ + N2-Succinyl-L-arginine -> CO2 + 2 Ammonium + N2-Succinyl-L-ornithine | cytosol | 3.5.3.23 | astB | -
SOTA: Succinylornithine transaminase | 2-Oxoglutarate + N2-Succinyl-L-ornithine -> L-Glutamate + N2-Succinyl-L-glutamate 5-semialdehyde | cytosol | 2.6.1.81 | astC | -
SGSAD: Succinylglutamic semialdehyde dehydrogenase | H2O + Nicotinamide adenine dinucleotide + N2-Succinyl-L-glutamate 5-semialdehyde -> 2 H+ + Nicotinamide adenine dinucleotide - reduced + N2-Succinyl-L-glutamate | cytosol | 1.2.1.71 | astD | -
SGDS: Succinylglutamate desuccinylase | H2O + N2-Succinyl-L-glutamate -> L-Glutamate + Succinate | cytosol | 3.5.1.96 | astE | -
ORNDC: Ornithine Decarboxylase | H+ + Ornithine -> CO2 + Putrescine | cytosol | 4.1.1.17 | speC or speF | -
CBPS: Carbamoyl-phosphate synthase (glutamine-hydrolysing) | 2 ATP + L-Glutamine + H2O + Bicarbonate -> 2 ADP + Carbamoyl phosphate + L-Glutamate + 2 H+ + Phosphate | cytosol | 6.3.5.5 | carA and carB | -
ARGDCpp: Arginine decarboxylase | L-Arginine + H+ -> Agmatine + CO2 | periplasm | 4.1.1.19 | speA | -
AMPTASEPG: Aminopeptidase (pro-gly) | H2O + L-Prolinylglycine -> Glycine + L-Proline | cytosol | - | pepB or pepN or pepA or pepD | -

Genes: proA, patA, gabT, puuE, sad, speD, speB, adiA, argG, argC, speE, argE, astA, astE, gss, putA, speG, proC, argI, argF, astC, astD, argD, argH, carA, carB, proB, gabD, speA, argB, astB, patD, mtn, argA, speC, speF, pepB, pepN, pepA, pepD, yihU